Pathway: Caprolactam degradation - Klebsiella pneumoniae subsp. pneumoniae KPR0928
KEGG pathway kpq00930
Organism: Klebsiella pneumoniae subsp. pneumoniae KPR0928 (Prokaryotes > Bacteria > Enterobacteria > Klebsiella)
Projected from a reference pathway through KEGG orthologs, so not all of it need apply to this organism.
Class: Metabolism > Xenobiotics biodegradation and metabolism

[Reactions]
* 5-Carboxy-2-pentenoyl-CoA => (3S)-3-Hydroxyadipyl-CoA. 5-Carboxy-2-pentenoyl-CoA + H2O <=> (3S)-3-Hydroxyadipyl-CoA (R06942, EC 4.2.1.17). Catalysed by enoyl-CoA hydratase: KPR0928_11895; 3-hydroxyacyl-CoA dehydrogenase / enoyl-CoA hydratase / 3-hydroxybutyryl-CoA epimerase: fadJ (KPR0928_18520); 3-hydroxyacyl-CoA dehydrogenase / enoyl-CoA hydratase / 3-hydroxybutyryl-CoA epimerase / enoyl-CoA isomerase: fadB (KPR0928_00990).
* (3S)-3-Hydroxyadipyl-CoA => 3-Oxoadipyl-CoA. (3S)-3-Hydroxyadipyl-CoA + NAD+ <=> 3-Oxoadipyl-CoA + NADH + H+ (R06941, EC 1.1.1.35). Catalysed by 3-hydroxyacyl-CoA dehydrogenase / enoyl-CoA hydratase / 3-hydroxybutyryl-CoA epimerase: fadJ; 3-hydroxyacyl-CoA dehydrogenase / enoyl-CoA hydratase / 3-hydroxybutyryl-CoA epimerase / enoyl-CoA isomerase: fadB.
